Phenylalanine metabolism in Deinococcus deserti (strain VCD115 / DSM 17065 / LMG 22923)
Subsystem of Path2Models BMID000000140386, a genome-scale metabolic model of Deinococcus deserti (strain VCD115 / DSM 17065 / LMG 22923). It holds 23 reactions and 33 genes.
The model assigns no subsystems; reactions are grouped by the KEGG pathway of their KEGG reaction, so a group may be only a fragment of its pathway. Arrows are two-way because the pipeline did not curate directions.

1. L-Phenylalanine:2-oxoglutarate aminotransferase, EC 2.6.1.1, 2.6.1.24, 2.6.1.42, 2.6.1.5, 2.6.1.57, 2.6.1.58, 2.6.1.60, 2.6.1.7, 2.6.1.9
   2-oxoglutarate + L-phenylalanine <=> keto-phenylpyruvate + L-glutamate  (intracellular)
   Genes: Deide_02400 or Deide_2p01710 or Deide_14530 or MetaCyc_GHOM_1659_MONOMER

2. Phenylpyruvate:oxygen oxidoreductase (hydroxylating,decarboxylating), EC 1.13.11.27
   CO(2) + (2-hydroxyphenyl)acetate <=> keto-phenylpyruvate + dioxygen  (intracellular)
   Genes: Deide_1p01390 or MetaCyc_GHOM_3200_MONOMER

3. Phenethylamine:oxygen oxidoreductase (deaminating), EC 1.4.3.21, 1.4.3.22, 1.4.3.4, 1.4.3.6
   H2O + dioxygen + phenylethylamine <=> NH4(+) + hydrogen peroxide + phenylacetaldehyde  (intracellular)
   Genes: Deide_2p01780 or MetaCyc_GHOM_1129_MONOMER

4. 2-phenylacetamide amidohydrolase, EC 3.5.1.4
   H(+) + H2O + 2-phenylacetamide <=> H(+) + NH4(+) + phenylacetate  (intracellular)
   Genes: Deide_11160 or Deide_1p01540

5. L-phenylalanine:NAD+ oxidoreductase (deaminating), EC 1.4.1.20, 1.4.1.9
   H2O + NAD(+) + L-phenylalanine <=> H(+) + NADH(2-) + NH4(+) + keto-phenylpyruvate  (intracellular)
   Genes: Deide_02400 or Deide_14530 or Deide_2p01710

6. trans-cinnamate,NADH:oxygen oxidoreductase (2,3-hydroxylating), EC 1.14.12.19
   H(+) + NADH(2-) + dioxygen + (2E)-3-phenylprop-2-enoate <=> (2E)-3-(cis-5,6-dihydroxycyclohexa-1,3-dien-1-yl)prop-2-enoate + NAD(+)  (intracellular)
   Genes: Deide_16700

7. 3-phenylpropanoate,NADH:oxygen oxidoreductase (2,3-hydroxylating), EC 1.14.12.19
   H(+) + NADH(2-) + 3-phenylpropionate + dioxygen <=> 3-(cis-5,6-dihydroxycyclohexa-1,3-dienyl)propanoate + NAD(+)  (intracellular)
   Genes: Deide_16700

8. (S)-3-hydroxyacyl-CoA:NAD+ oxidoreductase, EC 1.1.1.157, 1.1.1.35
   H(+) + NADH(2-) + 3-oxoadipyl-CoA(5-) <=> 3-hydroxyadipyl-CoA + NAD(+)  (intracellular)
   Genes: Deide_01590 or MetaCyc_GHOM_185_MONOMER

9. (3S)-3-hydroxyacyl-CoA hydro-lyase, EC 4.2.1.17
   H2O + 2,3-didehydroadipoyl-CoA <=> 3-hydroxyadipyl-CoA  (intracellular)
   Genes: Deide_20250

10. acetaldehyde:NAD+ oxidoreductase (CoA-acetylating), EC 1.2.1.10
   H(+) + NADH(2-) + acetyl-CoA(4-) <=> CoA + acetaldehyde + NAD(+)  (intracellular)
   Genes: MetaCyc_GHOM_3326_MONOMER or MetaCyc_GHOM_3043_MONOMER or MetaCyc_GHOM_517_MONOMER

11. Phenylethylalcohol:NAD+ oxidoreductase, EC 1.1.1.1, 1.1.1.90
   H(+) + NADH(2-) + phenylacetaldehyde <=> 2-phenylethanol + NAD(+)  (intracellular)
   Genes: MetaCyc_GHOM_403_MONOMER

12. Phenylacetaldehyde:NAD+ oxidoreductase, EC 1.2.1.39, 1.2.1.5
   H2O + phenylacetaldehyde + NAD(+) <=> 2 H(+) + NADH(2-) + phenylacetate  (intracellular)
   Genes: MetaCyc_GHOM_3280_MONOMER

13. Phenylacetate:CoA ligase, EC 6.2.1.-, 6.2.1.30
   diphosphate(3-) + AMP + phenylacetyl-CoA(4-) <=> CoA + ATP + phenylacetate  (intracellular)
   Genes: Deide_14400 or Deide_2p00170 or MetaCyc_GHOM_3290_MONOMER or MetaCyc_GHOM_1645_MONOMER

14. R09840, EC 3.1.2.-
   H2O + phenylacetyl-CoA(4-) <=> H(+) + CoA + phenylacetate  (intracellular)
   Genes: Deide_02060

15. L-Phenylalanine:oxygen oxidoreductase (deaminating), EC 1.4.3.2
   H2O + dioxygen + L-phenylalanine <=> NH4(+) + keto-phenylpyruvate + hydrogen peroxide  (intracellular)
   Genes: Deide_02400 or Deide_14530 or Deide_2p01710

16. L-phenylalanine:pyruvate aminotransferase, EC 2.6.1.58
   pyruvate + L-phenylalanine <=> keto-phenylpyruvate + L-alanine zwitterion  (intracellular)
   Genes: Deide_02400 or Deide_14530 or Deide_2p01710

17. phenylacetyl-CoA:oxygen oxidoreductase (1,2-epoxidizing), EC 1.14.13.149
   H2O + 2-(1,2-epoxy-1,2-dihydrophenyl)acetyl-CoA + NADP(+) <=> H(+) + dioxygen + phenylacetyl-CoA(4-) + NADPH  (intracellular)
   Genes: Deide_04560 or Deide_04570 or Deide_04580 or Deide_04590 or MetaCyc_GHOM_513_MONOMER

18. 2-(1,2-epoxy-1,2-dihydrophenyl)acetyl-CoA isomerase, EC 5.3.3.18
   oxepin-CoA <=> 2-(1,2-epoxy-1,2-dihydrophenyl)acetyl-CoA  (intracellular)
   Genes: Deide_04290 or MetaCyc_GHOM_483_MONOMER

19. 2-oxepin-2(3H)-ylideneacetyl-CoA hydrolyase, EC 3.7.1.16
   H2O + oxepin-CoA <=> 3-oxo-5,6-dehydrosuberyl-CoA semialdehyde  (intracellular)
   Genes: Deide_04600 or MetaCyc_GHOM_517_MONOMER

20. 3-oxo-5,6-dehydrosuberyl-CoA semialdehyde:NADP+ oxidoreductase, EC 1.17.1.7
   H2O + 3-oxo-5,6-dehydrosuberyl-CoA semialdehyde + NADP(+) <=> 2 H(+) + 3-oxo-5,6-dehydrosuberyl-CoA + NADPH  (intracellular)
   Genes: Deide_04600 or MetaCyc_GHOM_517_MONOMER

21. R09839
   CoA + 3-oxo-5,6-dehydrosuberyl-CoA <=> acetyl-CoA(4-) + 2,3-didehydroadipoyl-CoA  (intracellular)
   Genes: Deide_04290

22. Succinyl-CoA:acetyl-CoA C-acyltransferase, EC 2.3.1.-, 2.3.1.16, 2.3.1.174
   CoA + 3-oxoadipyl-CoA(5-) <=> acetyl-CoA(4-) + succinyl-CoA(5-)  (intracellular)
   Genes: Deide_17240

23. L-phenylalanine carboxy-lyase (phenylethylamine-forming), EC 4.1.1.28, 4.1.1.53
   H(+) + L-phenylalanine <=> CO(2) + phenylethylamine  (intracellular)